A KEGG organism pathway
Organism: Acinetobacter baumannii AB307-0294 (Prokaryotes > Bacteria > other Gammaproteobacteria > Acinetobacter)
The steps and any description are KEGG's general ones. This genome's genes are matched to them by orthology.

Reaction sequence 1
1. D-Fructose 6-phosphate => D-Glucosamine 6-phosphate. L-Glutamine + D-Fructose 6-phosphate <=> L-Glutamate + D-Glucosamine 6-phosphate (R00768, EC 2.6.1.16). Catalysed by glutamine---fructose-6-phosphate transaminase (isomerizing): glmS (ABBFA_00085).
2. D-Glucosamine 6-phosphate <=> alpha-D-Glucosamine 1-phosphate. alpha-D-Glucosamine 1-phosphate <=> D-Glucosamine 6-phosphate (R02060, EC 5.4.2.10). Catalysed by phosphoglucosamine mutase: glmM (ABBFA_00159).
3. alpha-D-Glucosamine 1-phosphate => N-Acetyl-alpha-D-glucosamine 1-phosphate. Acetyl-CoA + alpha-D-Glucosamine 1-phosphate <=> CoA + N-Acetyl-alpha-D-glucosamine 1-phosphate (R05332, EC 2.3.1.157). Catalysed by bifunctional UDP-N-acetylglucosamine pyrophosphorylase / glucosamine-1-phosphate N-acetyltransferase: glmU (ABBFA_00086).
4. N-Acetyl-alpha-D-glucosamine 1-phosphate => UDP-N-acetyl-alpha-D-glucosamine. UTP + N-Acetyl-alpha-D-glucosamine 1-phosphate <=> Diphosphate + UDP-N-acetyl-alpha-D-glucosamine (R00416, EC 2.7.7.23). Catalysed by bifunctional UDP-N-acetylglucosamine pyrophosphorylase / glucosamine-1-phosphate N-acetyltransferase: glmU.
5. UDP-N-acetyl-alpha-D-glucosamine => UDP-N-acetyl-3-(1-carboxyvinyl)-D-glucosamine. Phosphoenolpyruvate + UDP-N-acetyl-alpha-D-glucosamine <=> UDP-N-acetyl-3-(1-carboxyvinyl)-D-glucosamine + Orthophosphate (R00660, EC 2.5.1.7). Catalysed by UDP-N-acetylglucosamine 1-carboxyvinyltransferase: murA (ABBFA_02907).
6. UDP-N-acetyl-3-(1-carboxyvinyl)-D-glucosamine => UDP-N-acetylmuramate. UDP-N-acetylmuramate + NAD+ <=> UDP-N-acetyl-3-(1-carboxyvinyl)-D-glucosamine + NADH + H+ (R03191, EC 1.3.1.98). Catalysed by UDP-N-acetylmuramate dehydrogenase: murB (ABBFA_01405). Alternatively: UDP-N-acetylmuramate + NADP+ <=> UDP-N-acetyl-3-(1-carboxyvinyl)-D-glucosamine + NADPH + H+ (R03192, EC 1.3.1.98). Catalysed by UDP-N-acetylmuramate dehydrogenase: murB.

Reaction sequence 2
1. 1,6-Anhydro-N-acetyl-beta-muramate => N-Acetylmuramic acid 6-phosphate. ATP + 1,6-Anhydro-N-acetyl-beta-muramate + H2O <=> ADP + N-Acetylmuramic acid 6-phosphate (R12755, EC 2.7.1.170). Catalysed by anhydro-N-acetylmuramic acid kinase: anmK (ABBFA_00013).
2. N-Acetylmuramic acid 6-phosphate => N-Acetylmuramate. N-Acetylmuramic acid 6-phosphate + H2O <=> N-Acetylmuramate + Orthophosphate (R11785, EC 3.1.3.105). Catalysed by N-acetyl-D-muramate 6-phosphate phosphatase: gph_2 (ABBFA_03446).
3. N-Acetylmuramate => N-Acetylmuramic acid alpha-1-phosphate. N-Acetylmuramate + ATP <=> N-Acetylmuramic acid alpha-1-phosphate + ADP (R11024, EC 2.7.1.221). Catalysed by N-acetylmuramate 1-kinase: ABBFA_01904.
4. N-Acetylmuramic acid alpha-1-phosphate => UDP-N-acetylmuramate. N-Acetylmuramic acid alpha-1-phosphate + UTP <=> UDP-N-acetylmuramate + Diphosphate (R11025, EC 2.7.7.99). Catalysed by N-acetyl-alpha-D-muramate 1-phosphate uridylyltransferase: hddC (ABBFA_01903).

Reaction sequence 3 (genes listed for only part of it)
1. alpha-D-Glucose => alpha-D-Glucose 6-phosphate. Reaction R01786 or R02189. No gene is listed for this step.
2. alpha-D-Glucose 6-phosphate <=> D-Glucose 1-phosphate. D-Glucose 1-phosphate <=> alpha-D-Glucose 6-phosphate (R00959, EC 5.4.2.2). Catalysed by phosphomannomutase / phosphoglucomutase: algC_1 (ABBFA_02705).
3. D-Glucose 1-phosphate <=> UDP-glucose. UTP + D-Glucose 1-phosphate <=> Diphosphate + UDP-glucose (R00289, EC 2.7.7.9). Catalysed by UTP--glucose-1-phosphate uridylyltransferase: galU (ABBFA_03417).

Further reactions
UDP-glucose => UDP-glucuronate. UDP-glucose + H2O + 2 NAD+ <=> UDP-glucuronate + 2 NADH + 2 H+ (R00286, EC 1.1.1.22). Catalysed by UDPglucose 6-dehydrogenase: ugd (ABBFA_03416).
D-Mannose 6-phosphate <=> D-Mannose 1-phosphate (R01818, EC 5.4.2.8). Catalysed by phosphomannomutase: pgm (ABBFA_03414); phosphomannomutase / phosphoglucomutase: algC_1.
UDP-glucose <=> UDP-alpha-D-galactose (R00291, EC 5.1.3.2). Catalysed by UDP-glucose 4-epimerase: galE (ABBFA_01438).
UDP-N-acetyl-alpha-D-glucosamine <=> UDP-N-acetyl-D-galactosamine (R00418, EC 5.1.3.7). Catalysed by UDP-N-acetylglucosamine/UDP-N-acetyl-alpha-D-glucosaminouronate 4-epimerase: gne2 (ABBFA_03427).
UDP-N-acetyl-alpha-D-glucosamine <=> UDP-N-acetyl-D-mannosamine (R00420, EC 5.1.3.14). Catalysed by UDP-N-acetylglucosamine 2-epimerase (non-hydrolysing): mnaA (ABBFA_00946).
N-Acetyl-D-glucosamine => N-Acetyl-alpha-D-glucosamine 1-phosphate. N-Acetyl-D-glucosamine + ATP <=> N-Acetyl-alpha-D-glucosamine 1-phosphate + ADP (R08968, EC 2.7.1.162, 2.7.1.-). Catalysed by N-acetylmuramate 1-kinase: ABBFA_01904.
Chitobiose => N-Acetyl-D-glucosamine. Chitobiose + H2O <=> 2 N-Acetyl-D-glucosamine (R00022, EC 3.2.1.52). Catalysed by beta-N-acetylhexosaminidase: nagZ (ABBFA_03016).
alpha-D-Glucose 6-phosphate <=> beta-D-Fructose 6-phosphate (R02740, EC 5.3.1.9). Catalysed by glucose-6-phosphate isomerase: gpi (ABBFA_03415).
alpha-D-Glucose 6-phosphate <=> D-Fructose 6-phosphate (R13199, EC 5.3.1.9). Catalysed by glucose-6-phosphate isomerase: gpi.

The pathway described above: Amino sugar and nucleotide sugar metabolism - Acinetobacter baumannii AB307-0294
KEGG pathway abb00520
Class: Metabolism > Glycan biosynthesis and metabolism

Modules complete in this genome
UDP-GlcNAc biosynthesis, prokaryotes, Fru-6P => UDP-GlcNAc (M00909)
UDP-MurNAc biosynthesis, Fru-6P => UDP-MurNAc (M00995)
UDP-MurNAc biosynthesis, anhMurNAc => UDP-MurNAc (M00996)
